One subsystem of AGORA2 Campylobacter jejuni subsp jejuni HB93 13, a genome-scale metabolic model of Campylobacter jejuni subsp jejuni HB93 13, version 2.01: 5 reactions and 6 genes.

1. 1-Phosphatidyl-1D-Myo-Inositol-3, 4-Bisphosphate 4-Phosphohydrolase, EC 3.1.3.66
   H2O + 1-phosphatidyl-1D-myo-inositol 3,4-bisphosphate(5-) => 1-phosphatidyl-1D-myo-inositol 3-phosphate(3-) + phosphate  (cytosol)
   Genes: CJJHB9313_RS07990
   Rhea 17196; KEGG R07299

2. Inositol-1, 4, 5-Trisphosphate 3-Kinase
   ATP + 1D-myo-inositol 1,4,5-trisphosphate(6-) => ADP + H+ + 1D-myo-inositol 1,3,4,5-tetrakisphosphate(8-)  (cytosol)
   Genes: WP_002856993.1 or CJJHB9313_RS03065
   MetaNetX MNXR101564

3. Inositol-3, 4-Bisphosphate 4-Phosphatase, EC 3.1.3.66
   H2O + 1D-myo-Inositol 3,4-bisphosphate => 1D-myo-inositol 3-phosphate(2-) + phosphate  (cytosol)
   Genes: CJJHB9313_RS07990
   MetaNetX MNXR100776

4. myo-Inositol-hexakisphosphate 6-phosphohydrolase
   H2O + myo-inositol hexakisphosphate(12-) <=> myo-inositol 1,3,4,5,6-pentakisphosphate(10-) + phosphate  (cytosol)
   Genes: CJJHB9313_RS06815 or CJJHB9313_RS01840

5. ATP:1-phosphatidyl-1D-myo-inositol-4-phosphate 5-phosphotransferase
   ATP + 1-phosphatidyl-1D-myo-inositol 4-phosphate(3-) <=> ADP + H+ + phosphatidylinositol 4,5-bisphosphate  (cytosol)
   Genes: WP_002854486.1

Genes: CJJHB9313_RS07990, WP_002856993.1, CJJHB9313_RS03065, CJJHB9313_RS06815, CJJHB9313_RS01840, WP_002854486.1

Subsystem: Inositol phosphate metabolism